AGORA2 Acinetobacter baumannii NIPH 290: Tyrosine metabolism
Organism: Acinetobacter baumannii NIPH 290
9 reactions and 15 genes.

1. 5 carboxymethyl 2 hydroxymuconate delta isomerase (5CM2HMUDI), EC 5.3.3.10
   5-Carboxymethyl-2-hydroxymuconate ⇌ 5-Carboxy-2-oxohept-3-enedioate  (cytosol)
   Genes: F914_RS13040
   MetaNetX MNXR81415

2. Arogenate dehydrogenase (NAD+) (L_AROND), EC 1.3.1.43
   L-Arogenate + Nicotinamide adenine dinucleotide ⇌ Carbon dioxide + Nicotinamide adenine dinucleotide - reduced + L-tyrosine  (cytosol)
   Genes: 1217631.3.1327_23_6.peg
   MetaNetX MNXR7251

3. Tyrosine Transaminase (TYRTA), EC 2.6.1.1, 2.6.1.5, 2.6.1.57, 2.6.1.9
   2-Oxoglutarate + L-tyrosine ⇌ 3-(4-hydroxyphenyl)pyruvate + L-glutamate  (cytosol)
   Genes: 1217631.3.1011_21.peg or 1217631.3.113_21.peg or 1217631.3.1307_21.peg or 1217631.3.1665_21.peg or 1217631.3.2284_21.peg or 1217631.3.2299_21.peg or 1217631.3.3079_20.peg or 1217631.3.3551_21.peg or 1217631.3.3673_16.peg or 1217631.3.46_21.peg
   KEGG R00734; MetaNetX MNXR105000

4. 4-Hydroxyphenylpyruvate:Oxygen Oxidoreductase (34HPPOR), EC 1.13.11.27
   3-(4-hydroxyphenyl)pyruvate + O2 → Carbon dioxide + homogentisate  (cytosol)
   Genes: F914_RS05565
   Rhea 16192; KEGG R02521; MetaNetX MNXR94843

5. indolepyruvate ferredoxin oxidoreductase (hydroxyphenylpyvurate) (IOR3), EC 1.2.7.8
   3-(4-hydroxyphenyl)pyruvate + Coenzyme A + Oxidized ferredoxin + proton ⇌ Carbon dioxide + Reduced ferredoxin + 4-Hydroxyphenylacetyl-CoA  (cytosol)

6. phenylacetate-CoA ligase (hydroxyphenylacetate) (PACCOAL2r), EC 6.2.1.-
   4-hydroxyphenylacetate + ATP + Coenzyme A ⇌ AMP + 4-Hydroxyphenylacetyl-CoA + Diphosphate  (cytosol)

7. prephenate dehydrogenase (PPND), EC 1.3.1.12
   Nicotinamide adenine dinucleotide + Prephenate → 3-(4-hydroxyphenyl)pyruvate + Carbon dioxide + Nicotinamide adenine dinucleotide - reduced  (cytosol)
   Genes: 1217631.3.1327_23_6.peg
   MetaNetX MNXR4402

8. PrephenateNADP+ oxidoreductase(decarboxylating) (PPND2), EC 1.3.1.13
   Nicotinamide adenine dinucleotide phosphate + Prephenate → 3-(4-hydroxyphenyl)pyruvate + Carbon dioxide + Nicotinamide adenine dinucleotide phosphate - reduced  (cytosol)
   Genes: F914_RS11805
   MetaNetX MNXR4403

9. Tyramine:Oxygen Oxidoreductase (Deaminating) (Flavin-Containing) (Cytosol) (TYROXDAc), EC 1.4.3.21, 1.4.3.4, 1.4.9.2, 1.4.99.4
   Water + O2 + Tyramine → (4-hydroxyphenyl)acetaldehyde + Hydrogen peroxide + Ammonium  (cytosol)
   Genes: F914_RS14170
   KEGG R02382; MetaNetX MNXR104996

Genes: F914_RS05565, F914_RS13040, 1217631.3.1327_23_6.peg, F914_RS11805, F914_RS14170, 1217631.3.1011_21.peg, 1217631.3.113_21.peg, 1217631.3.1307_21.peg, 1217631.3.1665_21.peg, 1217631.3.2284_21.peg, 1217631.3.2299_21.peg, 1217631.3.3079_20.peg, 1217631.3.3551_21.peg, 1217631.3.3673_16.peg, 1217631.3.46_21.peg